eco_living2 (igem2016-uoft-drylab/gol_FBA): Anaplerotic Reactions
Organism: Escherichia coli str. K-12 substr. MG1655
8 reactions and 10 genes.

reaction | equation | compartment | EC | gene rule | PMID
ICL: Isocitrate lyase | Isocitrate => Succinate + Glyoxylate | cytoplasm | 4.1.3.1 | aceA | -
MALS: malate synthase | Glyoxylate + H2O + Acetyl-CoA => H+ + L-Malate + CoA | cytoplasm | 4.1.3.2 | aceB or glcB | -
ME1: malic enzyme (NAD) | L-Malate + NAD+ => NADH + Pyruvate + CO2 | cytoplasm | 1.1.1.38 | maeA | -
ME2: malic enzyme (NADP) | L-Malate + NADP+ => Pyruvate + NADPH + CO2 | cytoplasm | 1.1.1.40 | maeB | -
PPA: inorganic diphosphatase | Diphosphate + H2O => H+ + 2 Phosphate | cytoplasm | 3.6.1.1 | umpG or ppa or ppx | -
PPA2: inorganic triphosphatase | H2O + Inorganic triphosphate => Diphosphate + H+ + Phosphate | cytoplasm | 3.6.1.1 | ppx or umpG | -
PPC: phosphoenolpyruvate carboxylase | Phosphoenolpyruvate + CO2 + H2O => H+ + Oxaloacetate + Phosphate | cytoplasm | 4.1.1.31 | ppc | -
PPCK: phosphoenolpyruvate carboxykinase | Oxaloacetate + ATP => CO2 + ADP + Phosphoenolpyruvate | cytoplasm | 4.1.1.49 | pck | -